yh2_transposed_filled_constrained (YahyaFarooqi/AntiGEM): Alanine and Aspartate Metabolism
Organism: Bacillus subtilis subsp. subtilis str. 168
4 reactions and 6 genes.
The model file names no subsystems; reactions are grouped by the subsystem or pathway that their identifiers have in BiGG, VMH, KEGG or MetaCyc, so a group may be only a fragment of its pathway.

reaction | equation | compartment | EC | gene rule | PMID
Alanine racemase | L-Alanine <=> D-Alanine | cytosol | 5.1.1.1 | alrA | -
L-alanine transaminase | 2-Oxoglutarate + L-Alanine <=> L-Glutamate + Pyruvate | cytosol | 2.6.1.2 | yugH | -
Aspartate transaminase | 2-Oxoglutarate + L-Aspartate <=> L-Glutamate + Oxaloacetate | cytosol | 2.6.1.1 | aspB | -
Asparagine synthase (glutamine-hydrolysing) | L-Aspartate + ATP + L-Glutamine + H2O => AMP + L-Asparagine + L-Glutamate + H+ + Diphosphate | cytosol | 6.3.5.4 | asnB or asnO or asnH | -

Genes: alrA, yugH, asnB, asnO, asnH, aspB